AGORA2 Aeromonas media WS: Glycerophospholipid metabolism (part 2 of 2)
Organism: Aeromonas media WS
183 reactions and 27 genes.

93. anteisoheptadecanoyl-phosphatidylserine decarboxylase (PSDAI17), EC 4.1.1.65
   H+ + Phosphatidylserine (14-methyl-hexadecanoyl, anteiso-C17) => CO2 + Phosphatidylethanolamine (14-methyl-hexadecanoyl, anteiso-C17)  (cytosol)
   Genes: g.239700.CDS.3077 or g.239700.CDS.3776

94. isotetradecanoyl-glycerol-3-phosphate O-acyltransferase (G3PATI14), EC 2.3.1.15
   Glycerol 3-phosphate + H+ + fa1coa,Iso-C14:0 CoA Isotetradecanoyl-CoA => 1-isotetradecanoyl-sn-glycerol 3-phosphate (12-methyl-tridecanoyl, iso-C14) + CoA  (cytosol)
   Genes: g.239700.CDS.3639 or (g.239700.CDS.735 and g.239700.CDS.655)

95. isotetradecanoyl-1-acylglycerol-3-phosphate O-acyltransferase (ACOAAGPATI14), EC 2.3.1.51
   1-isotetradecanoyl-sn-glycerol 3-phosphate (12-methyl-tridecanoyl, iso-C14) + fa1coa,Iso-C14:0 CoA Isotetradecanoyl-CoA => CoA + H+ + 1,2-diisotetradecanoyl-sn-glycerol 3-phosphate (12-methyl-tridecanoyl, iso-C14)  (cytosol)
   Genes: g.239700.CDS.1562 or g.239700.CDS.1108

96. isotetradecanoyl-phosphatidate cytidylyltransferase (DASYNI14), EC 2.7.7.41
   CTP + H+ + 1,2-diisotetradecanoyl-sn-glycerol 3-phosphate (12-methyl-tridecanoyl, iso-C14) => CDP-1,2-diisotetradecanoylglycerol (12-methyl-tridecanoyl, iso-C14) + Diphosphate  (cytosol)
   Genes: g.239700.CDS.23

97. isotetradecanoyl-CDPdiacylglycerolsn-glycerol-3-phosphate 3-phosphatidyltransferase (PGSAI14), EC 2.7.8.5
   CDP-1,2-diisotetradecanoylglycerol (12-methyl-tridecanoyl, iso-C14) + Glycerol 3-phosphate => CMP + H+ + Phosphatidylglycerophosphate (12-methyltridecanoyl, iso-C14)  (cytosol)
   Genes: g.239700.CDS.2886

98. isotetradecanoyl-Phosphatidylglycerophosphate phosphohydrolase (PGPPI14), EC 3.1.3.27
   H2O + Phosphatidylglycerophosphate (12-methyltridecanoyl, iso-C14) => Phosphatidylglycerol (12-methyltridecanoyl, iso-C14) + phosphate  (cytosol)
   Genes: g.239700.CDS.761 or g.239700.CDS.4074

99. isotetradecanoyl-CDPdiacylglycerol-serine O-phosphatidyltransferase (PSSAI14), EC 2.7.8.8
   CDP-1,2-diisotetradecanoylglycerol (12-methyl-tridecanoyl, iso-C14) + L-serine => CMP + H+ + Phosphatidylserine (12-methyl-tridecanoyl, iso-C14)  (cytosol)
   Genes: g.239700.CDS.3349

100. isotetradecanoyl-phosphatidylserine decarboxylase (PSDI14), EC 4.1.1.65
   H+ + Phosphatidylserine (12-methyl-tridecanoyl, iso-C14) => CO2 + Phosphatidylethanolamine (12-methyl-tridecanoyl, iso-C14)  (cytosol)
   Genes: g.239700.CDS.3077 or g.239700.CDS.3776

101. isopentadecanoyl-glycerol-3-phosphate O-acyltransferase (G3PATI15), EC 2.3.1.15
   Glycerol 3-phosphate + H+ + fa3coa,Iso-C15:0 CoA Isopentadecanoyl-CoA => 1-isopentadecanoyl-sn-glycerol 3-phosphate (13-methyl-tetradecanoyl, iso-C15) + CoA  (cytosol)
   Genes: g.239700.CDS.3639 or (g.239700.CDS.655 and g.239700.CDS.735)

102. isopentadecanoyl-1-acylglycerol-3-phosphate O-acyltransferase (ACOAAGPATI15), EC 2.3.1.51
   1-isopentadecanoyl-sn-glycerol 3-phosphate (13-methyl-tetradecanoyl, iso-C15) + fa3coa,Iso-C15:0 CoA Isopentadecanoyl-CoA => CoA + H+ + 1,2-diisopentadecanoyl-sn-glycerol 3-phosphate (13-methyl-tetradecanoyl, iso-C15)  (cytosol)
   Genes: g.239700.CDS.1562 or g.239700.CDS.1108

103. isopentadecanoyl-phosphatidate cytidylyltransferase (DASYNI15), EC 2.7.7.41
   CTP + H+ + 1,2-diisopentadecanoyl-sn-glycerol 3-phosphate (13-methyl-tetradecanoyl, iso-C15) => CDP-1,2-diisopentadecanoylglycerol (13-methyl-tetradecanoyl, iso-C15) + Diphosphate  (cytosol)
   Genes: g.239700.CDS.23

104. isopentadecanoyl-CDPdiacylglycerolsn-glycerol-3-phosphate 3-phosphatidyltransferase (PGSAI15), EC 2.7.8.5
   CDP-1,2-diisopentadecanoylglycerol (13-methyl-tetradecanoyl, iso-C15) + Glycerol 3-phosphate => CMP + H+ + Phosphatidylglycerophosphate (13-methyltetradecanoyl, iso-C15)  (cytosol)
   Genes: g.239700.CDS.2886

105. isopentadecanoyl-Phosphatidylglycerophosphate phosphohydrolase (PGPPI15), EC 3.1.3.27
   H2O + Phosphatidylglycerophosphate (13-methyltetradecanoyl, iso-C15) => Phosphatidylglycerol (13-methyltetradecanoyl, iso-C15) + phosphate  (cytosol)
   Genes: g.239700.CDS.761 or g.239700.CDS.4074

106. isopentadecanoyl-CDPdiacylglycerol-serine O-phosphatidyltransferase (PSSAI15), EC 2.7.8.8
   CDP-1,2-diisopentadecanoylglycerol (13-methyl-tetradecanoyl, iso-C15) + L-serine => CMP + H+ + Phosphatidylserine (13-methyl-tetradecanoyl, iso-C15)  (cytosol)
   Genes: g.239700.CDS.3349

107. isopentadecanoyl-phosphatidylserine decarboxylase (PSDI15), EC 4.1.1.65
   H+ + Phosphatidylserine (13-methyl-tetradecanoyl, iso-C15) => CO2 + Phosphatidylethanolamine (13-methyl-tetradecanoyl, iso-C15)  (cytosol)
   Genes: g.239700.CDS.3776 or g.239700.CDS.3077

108. isohexadecanoyl-glycerol-3-phosphate O-acyltransferase (G3PATI16), EC 2.3.1.15
   Glycerol 3-phosphate + H+ + fa6coa,Iso-C16:0 CoA Isohexadecanoyl-CoA => 1-isohexadecanoyl-sn-glycerol 3-phosphate (14-methyl-pentadecanoyl, iso-C16) + CoA  (cytosol)
   Genes: g.239700.CDS.3639 or (g.239700.CDS.735 and g.239700.CDS.655)

109. isohexadecanoyl-1-acylglycerol-3-phosphate O-acyltransferase (ACOAAGPATI16), EC 2.3.1.51
   1-isohexadecanoyl-sn-glycerol 3-phosphate (14-methyl-pentadecanoyl, iso-C16) + fa6coa,Iso-C16:0 CoA Isohexadecanoyl-CoA => CoA + H+ + 1,2-diisohexadecanoyl-sn-glycerol 3-phosphate (14-methyl-pentadecanoyl, iso-C16)  (cytosol)
   Genes: g.239700.CDS.1108 or g.239700.CDS.1562

110. isohexadecanoyl-phosphatidate cytidylyltransferase (DASYNI16), EC 2.7.7.41
   CTP + H+ + 1,2-diisohexadecanoyl-sn-glycerol 3-phosphate (14-methyl-pentadecanoyl, iso-C16) => CDP-1,2-diisohexadecanoylglycerol (14-methyl-pentadecanoyl, iso-C16) + Diphosphate  (cytosol)
   Genes: g.239700.CDS.23

111. isohexadecanoyl-CDPdiacylglycerolsn-glycerol-3-phosphate 3-phosphatidyltransferase (PGSAI16), EC 2.7.8.5
   CDP-1,2-diisohexadecanoylglycerol (14-methyl-pentadecanoyl, iso-C16) + Glycerol 3-phosphate => CMP + H+ + Phosphatidylglycerophosphate (14-methylpentadecanoyl, iso-C16)  (cytosol)
   Genes: g.239700.CDS.2886

112. isohexadecanoyl-Phosphatidylglycerophosphate phosphohydrolase (PGPPI16), EC 3.1.3.27
   H2O + Phosphatidylglycerophosphate (14-methylpentadecanoyl, iso-C16) => Phosphatidylglycerol (14-methylpentadecanoyl, iso-C16) + phosphate  (cytosol)
   Genes: g.239700.CDS.761 or g.239700.CDS.4074

113. isohexadecanoyl-CDPdiacylglycerol-serine O-phosphatidyltransferase (PSSAI16), EC 2.7.8.8
   CDP-1,2-diisohexadecanoylglycerol (14-methyl-pentadecanoyl, iso-C16) + L-serine => CMP + H+ + Phosphatidylserine (14-methyl-pentadecanoyl, iso-C16)  (cytosol)
   Genes: g.239700.CDS.3349

114. isohexadecanoyl-phosphatidylserine decarboxylase (PSDI16), EC 4.1.1.65
   H+ + Phosphatidylserine (14-methyl-pentadecanoyl, iso-C16) => CO2 + Phosphatidylethanolamine (14-methyl-pentadecanoyl, iso-C16)  (cytosol)
   Genes: g.239700.CDS.3776 or g.239700.CDS.3077

115. isoheptadecanoyl-glycerol-3-phosphate O-acyltransferase (G3PATI17), EC 2.3.1.15
   Glycerol 3-phosphate + fa11coa, Iso-C17:0 CoA Isoheptadecanoyl-CoA => 1-isoheptadecanoyl-sn-glycerol 3-phosphate (15-methyl-hexadecanoyl, iso-C17) + CoA  (cytosol)
   Genes: g.239700.CDS.3639 or (g.239700.CDS.735 and g.239700.CDS.655)

116. isoheptadecanoyl-1-acylglycerol-3-phosphate O-acyltransferase (ACOAAGPATI17), EC 2.3.1.51
   1-isoheptadecanoyl-sn-glycerol 3-phosphate (15-methyl-hexadecanoyl, iso-C17) + fa11coa, Iso-C17:0 CoA Isoheptadecanoyl-CoA => CoA + 1,2-diisoheptadecanoyl-sn-glycerol 3-phosphate (15-methyl-hexadecanoyl, iso-C17)  (cytosol)
   Genes: g.239700.CDS.1108 or g.239700.CDS.1562

117. isoheptadecanoyl-phosphatidate cytidylyltransferase (DASYNI17), EC 2.7.7.41
   CTP + H+ + 1,2-diisoheptadecanoyl-sn-glycerol 3-phosphate (15-methyl-hexadecanoyl, iso-C17) => CDP-1,2-diisoheptadecanoylglycerol (15-methyl-hexadecanoyl, iso-C17) + Diphosphate  (cytosol)
   Genes: g.239700.CDS.23

118. isoheptadecanoyl-CDPdiacylglycerolsn-glycerol-3-phosphate 3-phosphatidyltransferase (PGSAI17), EC 2.7.8.5
   CDP-1,2-diisoheptadecanoylglycerol (15-methyl-hexadecanoyl, iso-C17) + Glycerol 3-phosphate => CMP + H+ + Phosphatidylglycerophosphate (15-methyl-hexadecanoyl, iso-C17)  (cytosol)
   Genes: g.239700.CDS.2886

119. isoheptadecanoyl-Phosphatidylglycerophosphate phosphohydrolase (PGPPI17), EC 3.1.3.27
   H2O + Phosphatidylglycerophosphate (15-methyl-hexadecanoyl, iso-C17) => Phosphatidylglycerol (15-methyl-hexadecanoyl, iso-C17) + phosphate  (cytosol)
   Genes: g.239700.CDS.761 or g.239700.CDS.4074

120. isoheptadecanoyl-CDPdiacylglycerol-serine O-phosphatidyltransferase (PSSAI17), EC 2.7.8.8
   CDP-1,2-diisoheptadecanoylglycerol (15-methyl-hexadecanoyl, iso-C17) + L-serine => CMP + H+ + Phosphatidylserine (15-methyl-hexadecanoyl, iso-C17)  (cytosol)
   Genes: g.239700.CDS.3349

121. isoheptadecanoyl-phosphatidylserine decarboxylase (PSDI17), EC 4.1.1.65
   H+ + Phosphatidylserine (15-methyl-hexadecanoyl, iso-C17) => CO2 + Phosphatidylethanolamine (15-methyl-hexadecanoyl, iso-C17)  (cytosol)
   Genes: g.239700.CDS.3077 or g.239700.CDS.3776

122. Glycerol-3-Phosphate Dehydrogenase (NAD) (G3PD1), EC 1.1.1.94
   Glycerol 3-phosphate + NAD+ <=> Dihydroxyacetone phosphate + H+ + NADH  (cytosol)
   Genes: g.239700.CDS.3787 or g.239700.CDS.3787

123. Alkaline Phosphatase (ALKP), EC 3.1.3.1
   Dihydroxyacetone phosphate + H2O => glycerone + phosphate  (cytosol)
   Genes: g.239700.CDS.2100 or g.239700.CDS.2890

124. glycerol-3-phosphate dehydrogenase (NADP) (G3PD2), EC 1.1.1.94
   Glycerol 3-phosphate + NADP+ => Dihydroxyacetone phosphate + H+ + NADPH  (cytosol)
   Genes: g.239700.CDS.3787 or g.239700.CDS.3787

125. glycerol-3-phosphate dehydrogenase (ubiquinone-8) (G3PD5), EC 1.1.99.5
   Glycerol 3-phosphate + Ubiquinone-8 => Dihydroxyacetone phosphate + Ubiquinol-8  (cytosol)
   Genes: g.239700.CDS.1195 or (g.239700.CDS.231 and g.239700.CDS.806)

126. glycerol-3-phosphate dehydrogenase (menaquinone-8) (G3PD6), EC 1.1.99.5
   Glycerol 3-phosphate + Menaquinone 8 => Dihydroxyacetone phosphate + Menaquinol 8  (cytosol)
   Genes: g.239700.CDS.1195 or (g.239700.CDS.231 and g.239700.CDS.806)

127. glycerol-3-phosphate dehydrogenase (demethylmenaquinone-8) (G3PD7), EC 1.1.99.5
   2-Demethylmenaquinone 8 + Glycerol 3-phosphate => 2-Demethylmenaquinol 8 + Dihydroxyacetone phosphate  (cytosol)
   Genes: g.239700.CDS.1195 or (g.239700.CDS.231 and g.239700.CDS.806)

128. glycerol 3 phosphate dehydrogenase FAD irreversible (G3PD8i)
   FAD + Glycerol 3-phosphate => Dihydroxyacetone phosphate + FADH2  (cytosol)
   Genes: g.239700.CDS.231 or g.239700.CDS.1195 or g.239700.CDS.806

129. Phosphatidylserine syntase (n-C14:0) (PSSA140), EC 2.7.8.8
   CDP-1,2-ditetradecanoylglycerol + L-serine => CMP + H+ + phosphatidylserine (ditetradecanoyl, n-C14:0)  (cytosol)
   Genes: g.239700.CDS.3349

130. Phosphatidylserine decarboxylase (n-C14:0) (PSD140), EC 4.1.1.65
   H+ + phosphatidylserine (ditetradecanoyl, n-C14:0) => CO2 + phosphatidylethanolamine (ditetradecanoyl, n-C14:0)  (cytosol)
   Genes: g.239700.CDS.3776 or g.239700.CDS.3077

131. 6-carboxyhexanoate-CoA ligase (CHCOAL), EC 6.2.1.14
   ATP + CoA + Pimelate => AMP + Pimeloyl-CoA + Diphosphate  (cytosol)

132. diacylglycerol kinase (n-C12:0) (DAGK120), EC 2.7.1.107
   1,2-Diacyl-sn-glycerol (didodecanoyl, n-C12:0) + ATP => ADP + H+ + 1,2-didodecanoyl-sn-glycerol 3-phosphate  (cytosol)
   Genes: g.239700.CDS.3335

133. diacylglycerol kinase (n-C14:0) (DAGK140), EC 2.7.1.107
   1,2-Diacyl-sn-glycerol (ditetradecanoyl, n-C14:0) + ATP => ADP + H+ + 1,2-ditetradecanoyl-sn-glycerol 3-phosphate  (cytosol)
   Genes: g.239700.CDS.3335

134. diacylglycerol kinase (n-C14:1) (DAGK141), EC 2.7.1.107
   1,2-Diacyl-sn-glycerol (ditetradec-7-enoyl, n-C14:1) + ATP => ADP + H+ + 1,2-ditetradec-7-enoyl-sn-glycerol 3-phosphate  (cytosol)
   Genes: g.239700.CDS.3335

135. diacylglycerol kinase (n-C16:0) (DAGK160), EC 2.7.1.107
   1,2-Diacyl-sn-glycerol (dihexadecanoyl, n-C16:0) + ATP => ADP + H+ + 1,2-dihexadecanoyl-sn-glycerol 3-phosphate  (cytosol)
   Genes: g.239700.CDS.3335

136. diacylglycerol kinase (n-C16:1) (DAGK161), EC 2.7.1.107
   1,2-Diacyl-sn-glycerol (dihexadec-9-enoyl, n-C16:1) + ATP => ADP + H+ + 1,2-dihexadec-9-enoyl-sn-glycerol 3-phosphate  (cytosol)
   Genes: g.239700.CDS.3335

137. diacylglycerol kinase (n-C18:0) (DAGK180), EC 2.7.1.107
   1,2-Diacyl-sn-glycerol (dioctadecanoyl, n-C18:0) + ATP => ADP + H+ + 1,2-dioctadecanoyl-sn-glycerol 3-phosphate  (cytosol)
   Genes: g.239700.CDS.3335

138. diacylglycerol kinase (n-C18:1) (DAGK181), EC 2.7.1.107
   1,2-Diacyl-sn-glycerol (dioctadec-11-enoyl, n-C18:1) + ATP => ADP + H+ + 1,2-dioctadec-11-enoyl-sn-glycerol 3-phosphate  (cytosol)
   Genes: g.239700.CDS.3335

139. Glycerophosphodiester Phosphodiesterase (Glycerophosphocholine) (GPDDA1), EC 3.1.4.2, 3.1.4.46
   sn-Glycero-3-phosphocholine + H2O => Choline + Glycerol 3-phosphate + H+  (cytosol)
   Genes: g.239700.CDS.2933 or g.239700.CDS.1323

140. anteisoheptadecanoyl-Diacylglycerol kinase (IAHDGK), EC 2.7.1.107
   1,2-Dianteisoheptadecanoyl-sn-glycerol + ATP => ADP + H+ + 1,2-dianteisoheptadecanoyl-sn-glycerol 3-phosphate (14-methyl-hexadecanoyl, anteiso-C17)  (cytosol)
   Genes: g.239700.CDS.3335

141. anteisopentadecanoyl-Diacylglycerol kinase (IAPDGK), EC 2.7.1.107
   1,2-Dianteisopentadecanoyl-sn-glycerol + ATP => ADP + H+ + 1,2-dianteisopentadecanoyl-sn-glycerol 3-phosphate (12-methyl-tetradecanoyl, anteiso-C15)  (cytosol)
   Genes: g.239700.CDS.3335

142. isoheptadecanoyl-Diacylglycerol kinase (IHDGK), EC 2.7.1.107
   1,2-Diisoheptadecanoyl-sn-glycerol + ATP => ADP + H+ + 1,2-diisoheptadecanoyl-sn-glycerol 3-phosphate (15-methyl-hexadecanoyl, iso-C17)  (cytosol)
   Genes: g.239700.CDS.3335

143. isohexadecanoyl-Diacylglycerol kinase (IHXDGK), EC 2.7.1.107
   1,2-Diisohexadecanoyl-sn-glycerol + ATP => ADP + H+ + 1,2-diisohexadecanoyl-sn-glycerol 3-phosphate (14-methyl-pentadecanoyl, iso-C16)  (cytosol)
   Genes: g.239700.CDS.3335

144. isopentadecanoyl-Diacylglycerol kinase (IPDGK), EC 2.7.1.107
   1,2-Diisopentadecanoyl-sn-glycerol + ATP => ADP + H+ + 1,2-diisopentadecanoyl-sn-glycerol 3-phosphate (13-methyl-tetradecanoyl, iso-C15)  (cytosol)
   Genes: g.239700.CDS.3335

145. isotetradecanoyl-Diacylglycerol kinase (ITDGK), EC 2.7.1.107
   1,2-Diisotetradecanoyl-sn-glycerol + ATP => ADP + H+ + 1,2-diisotetradecanoyl-sn-glycerol 3-phosphate (12-methyl-tridecanoyl, iso-C14)  (cytosol)
   Genes: g.239700.CDS.3335

146. Lysophospholipase L1 (2-acylglycerophosphoethanolamine, n-C12:0) (LPLIPAL1E120), EC 3.1.1.5
   1-Acyl-sn-glycero-3-phosphoethanolamine (n-C12:0) + H2O => laurate + sn-Glycero-3-phosphoethanolamine + H+  (cytosol)
   Genes: g.239700.CDS.2054

147. Glycerophosphodiester phosphodiesterase (Glycerophosphoethanolamine) (GPDDA2), EC 3.1.4.46
   sn-Glycero-3-phosphoethanolamine + H2O => Ethanolamine + Glycerol 3-phosphate + H+  (cytosol)
   Genes: g.239700.CDS.2933 or g.239700.CDS.1323

148. Lysophospholipase L1 (2-acylglycerophosphoethanolamine, n-C14:0) (LPLIPAL1E140), EC 3.1.1.5
   1-Acyl-sn-glycero-3-phosphoethanolamine (n-C14:0) + H2O => sn-Glycero-3-phosphoethanolamine + H+ + tetradecanoate (n-C14:0)  (cytosol)
   Genes: g.239700.CDS.2054

149. Lysophospholipase L1 (2-acylglycerophosphoethanolamine, n-C14:1) (LPLIPAL1E141), EC 3.1.1.5
   1-Acyl-sn-glycero-3-phosphoethanolamine (n-C14:1) + H2O => sn-Glycero-3-phosphoethanolamine + H+ + tetradecenoate (n-C14:1)  (cytosol)
   Genes: g.239700.CDS.2054

150. Lysophospholipase L1 (2-acylglycerophosphoethanolamine, n-C16:0) (LPLIPAL1E160), EC 3.1.1.5
   1-Acyl-sn-glycero-3-phosphoethanolamine (n-C16:0) + H2O => sn-Glycero-3-phosphoethanolamine + H+ + Hexadecanoate (n-C16:0)  (cytosol)
   Genes: g.239700.CDS.2054

151. Lysophospholipase L1 (2-acylglycerophosphoethanolamine, n-C16:1) (LPLIPAL1E161), EC 3.1.1.5
   1-Acyl-sn-glycero-3-phosphoethanolamine (n-C16:1) + H2O => sn-Glycero-3-phosphoethanolamine + H+ + Hexadecenoate (n-C16:1)  (cytosol)
   Genes: g.239700.CDS.2054

152. Lysophospholipase L1 (2-acylglycerophosphoethanolamine, n-C18:0) (LPLIPAL1E180), EC 3.1.1.5
   1-Acyl-sn-glycero-3-phosphoethanolamine (n-C18:0) + H2O => sn-Glycero-3-phosphoethanolamine + H+ + octadecanoate (n-C18:0)  (cytosol)
   Genes: g.239700.CDS.2054

153. Lysophospholipase L1 (2-acylglycerophosphoethanolamine, n-C18:1) (LPLIPAL1E181), EC 3.1.1.5
   1-Acyl-sn-glycero-3-phosphoethanolamine (n-C18:1) + H2O => sn-Glycero-3-phosphoethanolamine + H+ + octadecenoate (n-C18:1)  (cytosol)
   Genes: g.239700.CDS.2054

154. Lysophospholipase L1 (2-acylglycerophosphoglycerol, n-C12:0) (LPLIPAL1G120), EC 3.1.1.5
   1-Acyl-sn-glycero-3-phosphoglycerol (n-C12:0) + H2O => laurate + Glycerophosphoglycerol + H+  (cytosol)
   Genes: g.239700.CDS.2054

155. Glycerophosphodiester phosphodiesterase (Glycerophosphoglycerol) (GPDDA4), EC 3.1.4.46
   Glycerophosphoglycerol + H2O => Glycerol 3-phosphate + Glycerol + H+  (cytosol)
   Genes: g.239700.CDS.2933 or g.239700.CDS.1323

156. Lysophospholipase L1 (2-acylglycerophosphoglycerol, n-C14:0) (LPLIPAL1G140), EC 3.1.1.5
   1-Acyl-sn-glycero-3-phosphoglycerol (n-C14:0) + H2O => Glycerophosphoglycerol + H+ + tetradecanoate (n-C14:0)  (cytosol)
   Genes: g.239700.CDS.2054

157. Lysophospholipase L1 (2-acylglycerophosphoglycerol, n-C14:1) (LPLIPAL1G141), EC 3.1.1.5
   1-Acyl-sn-glycero-3-phosphoglycerol (n-C14:1) + H2O => Glycerophosphoglycerol + H+ + tetradecenoate (n-C14:1)  (cytosol)
   Genes: g.239700.CDS.2054

158. Lysophospholipase L1 (2-acylglycerophosphoglycerol, n-C16:0) (LPLIPAL1G160), EC 3.1.1.5
   1-Acyl-sn-glycero-3-phosphoglycerol (n-C16:0) + H2O => Glycerophosphoglycerol + H+ + Hexadecanoate (n-C16:0)  (cytosol)
   Genes: g.239700.CDS.2054

159. Lysophospholipase L1 (2-acylglycerophosphoglycerol, n-C16:1) (LPLIPAL1G161), EC 3.1.1.5
   1-Acyl-sn-glycero-3-phosphoglycerol (n-C16:1) + H2O => Glycerophosphoglycerol + H+ + Hexadecenoate (n-C16:1)  (cytosol)
   Genes: g.239700.CDS.2054

160. Lysophospholipase L1 (2-acylglycerophosphoglycerol, n-C18:0) (LPLIPAL1G180), EC 3.1.1.5
   1-Acyl-sn-glycero-3-phosphoglycerol (n-C18:0) + H2O => Glycerophosphoglycerol + H+ + octadecanoate (n-C18:0)  (cytosol)
   Genes: g.239700.CDS.2054

161. Lysophospholipase L1 (2-acylglycerophosphoglycerol, n-C18:1) (LPLIPAL1G181), EC 3.1.1.5
   1-Acyl-sn-glycero-3-phosphoglycerol (n-C18:1) + H2O => Glycerophosphoglycerol + H+ + octadecenoate (n-C18:1)  (cytosol)
   Genes: g.239700.CDS.2054

162. Lysophospholipase L2 (2-acylglycerophosphotidate, n-C12:0) (LPLIPAL2A120), EC 3.1.1.5
   2-dodecanoyl-sn-glycerol 3-phosphate + H2O => laurate + Glycerol 3-phosphate + 2 H+  (cytosol)
   Genes: g.239700.CDS.2054

163. Lysophospholipase L2 (2-acylglycerophosphotidate, n-C14:0) (LPLIPAL2A140), EC 3.1.1.5
   2-tetradecanoyl-sn-glycerol 3-phosphate + H2O => Glycerol 3-phosphate + 2 H+ + tetradecanoate (n-C14:0)  (cytosol)
   Genes: g.239700.CDS.2054

164. Lysophospholipase L2 (2-acylglycerophosphotidate, n-C14:1) (LPLIPAL2A141), EC 3.1.1.5
   2-tetradec-7-enoyl-sn-glycerol 3-phosphate + H2O => Glycerol 3-phosphate + 2 H+ + tetradecenoate (n-C14:1)  (cytosol)
   Genes: g.239700.CDS.2054

165. Lysophospholipase L2 (2-acylglycerophosphotidate, n-C16:0) (LPLIPAL2A160), EC 3.1.1.5
   2-hexadecanoyl-sn-glycerol 3-phosphate + H2O => Glycerol 3-phosphate + 2 H+ + Hexadecanoate (n-C16:0)  (cytosol)
   Genes: g.239700.CDS.2054

166. Lysophospholipase L2 (2-acylglycerophosphotidate, n-C16:1) (LPLIPAL2A161), EC 3.1.1.5
   2-hexadec-9-enoyl-sn-glycerol 3-phosphate + H2O => Glycerol 3-phosphate + 2 H+ + Hexadecenoate (n-C16:1)  (cytosol)
   Genes: g.239700.CDS.2054

167. Lysophospholipase L2 (2-acylglycerophosphotidate, n-C18:0) (LPLIPAL2A180), EC 3.1.1.5
   2-octadecanoyl-sn-glycerol 3-phosphate + H2O => Glycerol 3-phosphate + 2 H+ + octadecanoate (n-C18:0)  (cytosol)
   Genes: g.239700.CDS.2054

168. Lysophospholipase L2 (2-acylglycerophosphotidate, n-C18:1) (LPLIPAL2A181), EC 3.1.1.5
   2-octadec-11-enoyl-sn-glycerol 3-phosphate + H2O => Glycerol 3-phosphate + 2 H+ + octadecenoate (n-C18:1)  (cytosol)
   Genes: g.239700.CDS.2054

169. Lysophospholipase L2 (2-acylglycerophosphoethanolamine, n-C12:0) (LPLIPAL2E120), EC 3.1.1.5
   2-Acyl-sn-glycero-3-phosphoethanolamine (n-C12:0) + H2O => laurate + sn-Glycero-3-phosphoethanolamine + H+  (cytosol)
   Genes: g.239700.CDS.2054

170. Lysophospholipase L2 (2-acylglycerophosphoethanolamine, n-C14:0) (LPLIPAL2E140), EC 3.1.1.5
   2-Acyl-sn-glycero-3-phosphoethanolamine (n-C14:0) + H2O => sn-Glycero-3-phosphoethanolamine + H+ + tetradecanoate (n-C14:0)  (cytosol)
   Genes: g.239700.CDS.2054

171. Lysophospholipase L2 (2-acylglycerophosphoethanolamine, n-C14:1) (LPLIPAL2E141), EC 3.1.1.5
   2-Acyl-sn-glycero-3-phosphoethanolamine (n-C14:1) + H2O => sn-Glycero-3-phosphoethanolamine + H+ + tetradecenoate (n-C14:1)  (cytosol)
   Genes: g.239700.CDS.2054

172. Lysophospholipase L2 (2-acylglycerophosphoethanolamine, n-C16:0) (LPLIPAL2E160), EC 3.1.1.5
   2-Acyl-sn-glycero-3-phosphoethanolamine (n-C16:0) + H2O => sn-Glycero-3-phosphoethanolamine + H+ + Hexadecanoate (n-C16:0)  (cytosol)
   Genes: g.239700.CDS.2054

173. Lysophospholipase L2 (2-acylglycerophosphoethanolamine, n-C16:1) (LPLIPAL2E161), EC 3.1.1.5
   2-Acyl-sn-glycero-3-phosphoethanolamine (n-C16:1) + H2O => sn-Glycero-3-phosphoethanolamine + H+ + Hexadecenoate (n-C16:1)  (cytosol)
   Genes: g.239700.CDS.2054

174. Lysophospholipase L2 (2-acylglycerophosphoethanolamine, n-C18:0) (LPLIPAL2E180), EC 3.1.1.5
   2-Acyl-sn-glycero-3-phosphoethanolamine (n-C18:0) + H2O => sn-Glycero-3-phosphoethanolamine + H+ + octadecanoate (n-C18:0)  (cytosol)
   Genes: g.239700.CDS.2054

175. Lysophospholipase L2 (2-acylglycerophosphoethanolamine, n-C18:1) (LPLIPAL2E181), EC 3.1.1.5
   2-Acyl-sn-glycero-3-phosphoethanolamine (n-C18:1) + H2O => sn-Glycero-3-phosphoethanolamine + H+ + octadecenoate (n-C18:1)  (cytosol)
   Genes: g.239700.CDS.2054

176. Lysophospholipase L2 (2-acylglycerophosphoglycerol, n-C12:0) (LPLIPAL2G120), EC 3.1.1.5
   2-Acyl-sn-glycero-3-phosphoglycerol (n-C12:0) + H2O => laurate + Glycerophosphoglycerol + H+  (cytosol)
   Genes: g.239700.CDS.2054

177. Lysophospholipase L2 (2-acylglycerophosphoglycerol, n-C14:0) (LPLIPAL2G140), EC 3.1.1.5
   2-Acyl-sn-glycero-3-phosphoglycerol (n-C14:0) + H2O => Glycerophosphoglycerol + H+ + tetradecanoate (n-C14:0)  (cytosol)
   Genes: g.239700.CDS.2054

178. Lysophospholipase L2 (2-acylglycerophosphoglycerol, n-C14:1) (LPLIPAL2G141), EC 3.1.1.5
   2-Acyl-sn-glycero-3-phosphoglycerol (n-C14:1) + H2O => Glycerophosphoglycerol + H+ + tetradecenoate (n-C14:1)  (cytosol)
   Genes: g.239700.CDS.2054

179. Lysophospholipase L2 (2-acylglycerophosphoglycerol, n-C16:0) (LPLIPAL2G160), EC 3.1.1.5
   2-Acyl-sn-glycero-3-phosphoglycerol (n-C16:0) + H2O => Glycerophosphoglycerol + H+ + Hexadecanoate (n-C16:0)  (cytosol)
   Genes: g.239700.CDS.2054

180. Lysophospholipase L2 (2-acylglycerophosphoglycerol, n-C16:1) (LPLIPAL2G161), EC 3.1.1.5
   2-Acyl-sn-glycero-3-phosphoglycerol (n-C16:1) + H2O => Glycerophosphoglycerol + H+ + Hexadecenoate (n-C16:1)  (cytosol)
   Genes: g.239700.CDS.2054

181. Lysophospholipase L2 (2-acylglycerophosphoglycerol, n-C18:0) (LPLIPAL2G180), EC 3.1.1.5
   2-Acyl-sn-glycero-3-phosphoglycerol (n-C18:0) + H2O => Glycerophosphoglycerol + H+ + octadecanoate (n-C18:0)  (cytosol)
   Genes: g.239700.CDS.2054

182. Lysophospholipase L2 (2-acylglycerophosphoglycerol, n-C18:1) (LPLIPAL2G181), EC 3.1.1.5
   2-Acyl-sn-glycero-3-phosphoglycerol (n-C18:1) + H2O => Glycerophosphoglycerol + H+ + octadecenoate (n-C18:1)  (cytosol)
   Genes: g.239700.CDS.2054

183. Phosphoethanolamine Cytidyltransferase (PETHCT), EC 2.7.7.14
   CTP + O-phosphonatoethanaminium(1-) + H+ => CDP-ethanolamine(1-) + Diphosphate  (cytosol)
   Genes: g.239700.CDS.808